Glycerophospholipid metabolism in Leptospira interrogans serovar Lai str. 56601
Subsystem of KBase model GCF_000092565.1, a genome-scale metabolic model of Leptospira interrogans serovar Lai str. 56601. It holds 78 reactions and 13 genes.
The model file names no subsystems; reactions are grouped by the subsystem or pathway that their identifiers have in BiGG, VMH, KEGG or MetaCyc, so a group may be only a fragment of its pathway.

1. Lysophospholipase L1 (2-acylglycerophosphoethanolamine, n-C16:1) (periplasm), EC 3.1.1.5
   H2O + 1-Acyl-sn-glycero-3-phosphoethanolamine hexadec-9-enoyl <=> H+ + Glycerophosphoethanolamine + hexadecenoate  (cytosol)
   Genes: LA_0932 and LA_3604

2. Lysophospholipase L2 (2-acylglycerophosphoethanolamine, n-C12:0), EC 3.1.1.5
   H2O + 2-Acyl-sn-glycero-3-phosphoethanolamine dodecanoyl <=> H+ + Glycerophosphoethanolamine + ddca  (cytosol)
   Genes: LA_0932 and LA_3604

3. Lysophospholipase L1 (2-acylglycerophosphoethanolamine, n-C18:1) (periplasm), EC 3.1.1.5
   H2O + L-2-Lysophosphatidylethanolamine <=> H+ + Glycerophosphoethanolamine + octadecenoate  (cytosol)
   Genes: LA_0932 and LA_3604

4. Lysophospholipase L2 (2-acylglycerophosphoethanolamine, n-C16:0), EC 3.1.1.5
   H2O + 2-Acyl-sn-glycero-3-phosphoethanolamine (n-C16:0) <=> H+ + Palmitate + Glycerophosphoethanolamine  (cytosol)
   Genes: LA_0932 and LA_3604

5. Lysophospholipase L1 (2-acylglycerophosphotidate, n-C16:0) (periplasm), EC 3.1.1.5
   H2O + 1-hexadecanoyl-sn-glycerol 3-phosphate <=> 2 H+ + Glycerol-3-phosphate + Palmitate  (cytosol)
   Genes: LA_0932 and LA_3604

6. Lysophospholipase L2 (2-acylglycerophosphotidate, n-C12:0), EC 3.1.1.5
   H2O + 2-dodecanoyl-sn-glycerol 3-phosphate <=> 2 H+ + Glycerol-3-phosphate + ddca  (cytosol)
   Genes: LA_0932 and LA_3604

7. Lysophospholipase L1 (2-acylglycerophosphotidate, n-C12:0) (periplasm), EC 3.1.1.5
   H2O + 1-dodecanoyl-sn-glycerol 3-phosphate <=> H+ + Glycerol-3-phosphate + ddca  (cytosol)
   Genes: LA_0932 and LA_3604

8. Lysophospholipase L2 (2-acylglycerophosphotidate, n-C18:1), EC 3.1.1.5
   H2O + 2-octadec-11-enoyl-sn-glycerol 3-phosphate <=> 2 H+ + Glycerol-3-phosphate + octadecenoate  (cytosol)
   Genes: LA_0932 and LA_3604

9. Glycerophosphodiester phosphodiesterase (Glycerophosphoglycerol), EC 3.1.4.46
   H2O + Glycerophosphoglycerol <=> H+ + Glycerol-3-phosphate + Glycerol  (cytosol)
   Genes: LA_3980 and LA_0339

10. Lysophospholipase L1 (2-acylglycerophosphotidate, n-C18:1) (periplasm), EC 3.1.1.5
   H2O + 1-octadec-11-enoyl-sn-glycerol 3-phosphate <=> 2 H+ + Glycerol-3-phosphate + octadecenoate  (cytosol)
   Genes: LA_0932 and LA_3604

11. sn-Glycerol-3-phosphate:NADP+ 2-oxidoreductase, EC 1.1.1.94
   NADP + Glycerol-3-phosphate <=> NADPH + H+ + Glycerone-phosphate  (cytosol)
   Genes: LA_1112 and LA_3939

12. sn-Glycerol-3-phosphate:NAD+ 2-oxidoreductase, EC 1.1.1.8, 1.1.1.94
   NAD + Glycerol-3-phosphate <=> NADH + H+ + Glycerone-phosphate  (cytosol)
   Genes: LA_1112 and LA_3939

13. glycerol-3-phosphate acyltransferase (C18:0), EC 2.3.1.15
   H+ + Glycerol-3-phosphate + Octadecanoyl-ACP <=> ACP + 1-octadecanoyl-sn-glycerol 3-phosphate  (cytosol)
   Genes: LA_4264 or (LA_1304 and LA_1264)

14. glycerol-3-phosphate acyltransferase (C14:0), EC 2.3.1.15
   Glycerol-3-phosphate + Myristoyl-ACP <=> ACP + 1-tetradecanoyl-sn-glycerol 3-phosphate  (cytosol)
   Genes: LA_4264 or (LA_1304 and LA_1264)

15. Lysophospholipase L1 (2-acylglycerophosphotidate, n-C14:0) (periplasm), EC 3.1.1.5
   H2O + 1-tetradecanoyl-sn-glycerol 3-phosphate <=> H+ + Glycerol-3-phosphate + Myristic acid  (cytosol)
   Genes: LA_0932 and LA_3604

16. Phosphatidylglycerol synthase (n-C16:0), EC 2.7.8.5
   Glycerol-3-phosphate + CDP-1,2-dihexadecanoylglycerol <=> CMP + Phosphatidylglycerophosphate dihexadecanoyl  (cytosol)
   Genes: LA_1139 and LA_2001

17. Phosphatidylglycerol synthase (n-C18:1), EC 2.7.8.5
   Glycerol-3-phosphate + CDP-1,2-dioctadec-11-enoylglycerol <=> CMP + Phosphatidylglycerophosphate dioctadec-11-enoyl  (cytosol)
   Genes: LA_1139 and LA_2001

18. Lysophospholipase L2 (2-acylglycerophosphotidate, n-C18:0), EC 3.1.1.5
   H2O + 2-octadecanoyl-sn-glycerol 3-phosphate <=> 2 H+ + Glycerol-3-phosphate + ocdca  (cytosol)
   Genes: LA_0932 and LA_3604

19. Lysophospholipase L1 (2-acylglycerophosphotidate, n-C18:0) (periplasm), EC 3.1.1.5
   H2O + 1-octadecanoyl-sn-glycerol 3-phosphate <=> H+ + Glycerol-3-phosphate + ocdca  (cytosol)
   Genes: LA_0932 and LA_3604

20. Lysophospholipase L2 (2-acylglycerophosphotidate, n-C16:1), EC 3.1.1.5
   H2O + 2-hexadec-9-enoyl-sn-glycerol 3-phosphate <=> 2 H+ + Glycerol-3-phosphate + hexadecenoate  (cytosol)
   Genes: LA_0932 and LA_3604

21. glycerol-3-phosphate acyltransferase (C12:0), EC 2.3.1.15
   Glycerol-3-phosphate + Dodecanoyl-ACP => ACP + 1-dodecanoyl-sn-glycerol 3-phosphate  (cytosol)
   Genes: LA_4264 or (LA_1304 and LA_1264)

22. Phosphatidylglycerol synthase (n-C18:0), EC 2.7.8.5
   Glycerol-3-phosphate + CDP-1,2-dioctadecanoylglycerol <=> CMP + Phosphatidylglycerophosphate dioctadecanoyl  (cytosol)
   Genes: LA_1139 and LA_2001

23. Lysophospholipase L2 (2-acylglycerophosphotidate, n-C16:0), EC 3.1.1.5
   H2O + 2-hexadecanoyl-sn-glycerol 3-phosphate <=> 2 H+ + Glycerol-3-phosphate + Palmitate  (cytosol)
   Genes: LA_0932 and LA_3604

24. glycerol-3-phosphate acyltransferase (C18:1), EC 2.3.1.15
   2 H+ + Glycerol-3-phosphate + Octadecenoyl-ACP => ACP + 1-octadec-11-enoyl-sn-glycerol 3-phosphate  (cytosol)
   Genes: LA_4264 or (LA_1304 and LA_1264)

25. Phosphatidylglycerol synthase (n-C14:1), EC 2.7.8.5
   Glycerol-3-phosphate + CDP-1,2-ditetradec-7-enoylglycerol <=> CMP + Phosphatidylglycerophosphate ditetradec-7-enoyl  (cytosol)
   Genes: LA_1139 and LA_2001

26. Lysophospholipase L2 (2-acylglycerophosphotidate, n-C14:0), EC 3.1.1.5
   H2O + 2-tetradecanoyl-sn-glycerol 3-phosphate <=> 2 H+ + Glycerol-3-phosphate + Myristic acid  (cytosol)
   Genes: LA_0932 and LA_3604

27. glycerol-3-phosphate acyltransferase (C14:1), EC 2.3.1.15
   2 H+ + Glycerol-3-phosphate + Tetradecenoyl-ACP => ACP + 1-tetradec-7-enoyl-sn-glycerol 3-phosphate  (cytosol)
   Genes: LA_4264 or (LA_1304 and LA_1264)

28. Lysophospholipase L1 (2-acylglycerophosphotidate, n-C14:1) (periplasm), EC 3.1.1.5
   H2O + 1-tetradec-7-enoyl-sn-glycerol 3-phosphate => 2 H+ + Glycerol-3-phosphate + tetradecenoate  (cytosol)
   Genes: LA_0932 and LA_3604

29. Phosphatidylglycerol synthase (n-C14:0), EC 2.7.8.5
   Glycerol-3-phosphate + CDP-1,2-ditetradecanoylglycerol <=> CMP + Phosphatidylglycerophosphate ditetradecanoyl  (cytosol)
   Genes: LA_1139 and LA_2001

30. glycerol-3-phosphate acyltransferase (C16:1), EC 2.3.1.15
   2 H+ + Glycerol-3-phosphate + Hexadecenoyl-ACP => ACP + 1-hexadec-9-enoyl-sn-glycerol 3-phosphate  (cytosol)
   Genes: LA_4264 or (LA_1304 and LA_1264)

31. Lysophospholipase L1 (2-acylglycerophosphotidate, n-C16:1) (periplasm), EC 3.1.1.5
   H2O + 1-hexadec-9-enoyl-sn-glycerol 3-phosphate <=> 2 H+ + Glycerol-3-phosphate + hexadecenoate  (cytosol)
   Genes: LA_0932 and LA_3604

32. glycerol-3-phosphate acyltransferase (C16:0), EC 2.3.1.15
   2 H+ + Glycerol-3-phosphate + Palmitoyl-ACP => ACP + 1-hexadecanoyl-sn-glycerol 3-phosphate  (cytosol)
   Genes: LA_4264 or (LA_1304 and LA_1264)

33. Phosphatidylglycerol synthase (n-C12:0), EC 2.7.8.5
   Glycerol-3-phosphate + CDP-1,2-didodecanoylglycerol <=> CMP + Phosphatidylglycerophosphate didodecanoyl  (cytosol)
   Genes: LA_1139 and LA_2001

34. Phosphatidylglycerol synthase (n-C16:1), EC 2.7.8.5
   Glycerol-3-phosphate + CDP-1,2-dihexadec-9-enoylglycerol <=> CMP + Phosphatidylglycerophosphate dihexadec-9-enoyl  (cytosol)
   Genes: LA_1139 and LA_2001

35. Lysophospholipase L1 (2-acylglycerophosphoglycerol, n-C16:1) (periplasm), EC 3.1.1.5
   H2O + 1-Acyl-sn-glycero-3-phosphoglycerol hexadec-9-enoyl <=> H+ + Glycerophosphoglycerol + hexadecenoate  (cytosol)
   Genes: LA_0932 and LA_3604

36. Lysophospholipase L2 (2-acylglycerophosphoglycerol, n-C12:0), EC 3.1.1.5
   H2O + 2-Acyl-sn-glycero-3-phosphoglycerol dodecanoyl <=> H+ + ddca + Glycerophosphoglycerol  (cytosol)
   Genes: LA_0932 and LA_3604

37. Lysophospholipase L1 (2-acylglycerophosphoethanolamine, n-C12:0) (periplasm), EC 3.1.1.5
   H2O + 1-Acyl-sn-glycero-3-phosphoethanolamine dodecanoyl <=> H+ + Glycerophosphoethanolamine + ddca  (cytosol)
   Genes: LA_0932 and LA_3604

38. Lysophospholipase L2 (2-acylglycerophosphoethanolamine, n-C18:1), EC 3.1.1.5
   H2O + 2-Acyl-sn-glycero-3-phosphoethanolamine octadec-11-enoyl <=> H+ + Glycerophosphoethanolamine + octadecenoate  (cytosol)
   Genes: LA_0932 and LA_3604

39. Lysophospholipase L2 (2-acylglycerophosphoethanolamine, n-C14:0), EC 3.1.1.5
   H2O + 2-Acyl-sn-glycero-3-phosphoethanolamine tetradecanoyl <=> H+ + Glycerophosphoethanolamine + Myristic acid  (cytosol)
   Genes: LA_0932 and LA_3604

40. Lysophospholipase L2 (2-acylglycerophosphoethanolamine, n-C18:0), EC 3.1.1.5
   H2O + 2-Acyl-sn-glycero-3-phosphoethanolamine (n-C18:0) <=> H+ + Glycerophosphoethanolamine + ocdca  (cytosol)
   Genes: LA_0932 and LA_3604

41. Lysophospholipase L1 (2-acylglycerophosphoethanolamine, n-C14:0) (periplasm), EC 3.1.1.5
   H2O + 1-Acyl-sn-glycero-3-phosphoethanolamine tetradecanoyl <=> H+ + Glycerophosphoethanolamine + Myristic acid  (cytosol)
   Genes: LA_0932 and LA_3604

42. sn-Glycero-3-phosphoethanolamine glycerophosphohydrolase, EC 3.1.4.2, 3.1.4.46
   H2O + Glycerophosphoethanolamine => H+ + Glycerol-3-phosphate + Aminoethanol  (cytosol)
   Genes: LA_3980 and LA_0339

43. Lysophospholipase L1 (2-acylglycerophosphoethanolamine, n-C16:0) (periplasm), EC 3.1.1.5
   H2O + 1-Acyl-sn-glycero-3-phosphoethanolamine hexadecanoyl <=> H+ + Palmitate + Glycerophosphoethanolamine  (cytosol)
   Genes: LA_0932 and LA_3604

44. Lysophospholipase L1 (2-acylglycerophosphoglycerol, n-C16:0) (periplasm), EC 3.1.1.5
   H2O + 1-Acyl-sn-glycero-3-phosphoglycerol hexadecanoyl <=> H+ + Palmitate + Glycerophosphoglycerol  (cytosol)
   Genes: LA_0932 and LA_3604

45. Lysophospholipase L2 (2-acylglycerophosphoglycerol, n-C16:0), EC 3.1.1.5
   H2O + 2-Acyl-sn-glycero-3-phosphoglycerol hexadecanoyl <=> H+ + Palmitate + Glycerophosphoglycerol  (cytosol)
   Genes: LA_0932 and LA_3604

46. Lysophospholipase L1 (2-acylglycerophosphoglycerol, n-C18:0) (periplasm), EC 3.1.1.5
   H2O + 1-Acyl-sn-glycero-3-phosphoglycerol octadecanoyl <=> H+ + ocdca + Glycerophosphoglycerol  (cytosol)
   Genes: LA_0932 and LA_3604

47. Lysophospholipase L2 (2-acylglycerophosphoglycerol, n-C18:0), EC 3.1.1.5
   H2O + 2-Acyl-sn-glycero-3-phosphoglycerol octadecanoyl <=> H+ + ocdca + Glycerophosphoglycerol  (cytosol)
   Genes: LA_0932 and LA_3604

48. Phospholipase A2 (phosphatidylglycerol, n-C18:0) (periplasm), EC 3.1.1.4
   H+ + ocdca + 1-Acyl-sn-glycero-3-phosphoglycerol octadecanoyl => H2O + Phosphatidylglycerol dioctadecanoyl  (cytosol)

49. Phospholipase A1 (phosphatidate, n-C18:0) (periplasm), EC 3.1.1.32
   H+ + ocdca + 2-octadecanoyl-sn-glycerol 3-phosphate => H2O + 1,2-dioctadecanoyl-sn-glycerol 3-phosphate  (cytosol)

50. CDP-diacylglycerol synthetase (n-C18:0), EC 2.7.7.41
   CTP + 1,2-dioctadecanoyl-sn-glycerol 3-phosphate <=> PPi + H+ + CDP-1,2-dioctadecanoylglycerol  (cytosol)
   Genes: LA_3293

51. Phosphatidylserine syntase (n-C18:0), EC 2.7.8.8
   L-Serine + CDP-1,2-dioctadecanoylglycerol => CMP + 2 H+ + phosphatidylserine dioctadecanoyl  (cytosol)
   Genes: LA_1451

52. Phosphatidylserine decarboxylase (n-C18:0), EC 4.1.1.65
   2 H+ + phosphatidylserine dioctadecanoyl => CO2 + phosphatidylethanolamine dioctadecanoyl  (cytosol)

53. Lysophospholipase L1 (2-acylglycerophosphoglycerol, n-C14:1) (periplasm), EC 3.1.1.5
   H2O + 1-Acyl-sn-glycero-3-phosphoglycerol tetradec-7-enoyl <=> H+ + Glycerophosphoglycerol + tetradecenoate  (cytosol)
   Genes: LA_0932 and LA_3604

54. Lysophospholipase L2 (2-acylglycerophosphoglycerol, n-C14:0), EC 3.1.1.5
   H2O + 2-Acyl-sn-glycero-3-phosphoglycerol tetradecanoyl <=> H+ + Glycerophosphoglycerol + Myristic acid  (cytosol)
   Genes: LA_0932 and LA_3604

55. Lysophospholipase L2 (2-acylglycerophosphoglycerol, n-C18:1), EC 3.1.1.5
   H2O + 2-Acyl-sn-glycero-3-phosphoglycerol octadec-11-enoyl <=> H+ + Glycerophosphoglycerol + octadecenoate  (cytosol)
   Genes: LA_0932 and LA_3604

56. Lysophospholipase L1 (2-acylglycerophosphoglycerol, n-C12:0) (periplasm), EC 3.1.1.5
   H2O + 1-Acyl-sn-glycero-3-phosphoglycerol dodecanoyl <=> H+ + ddca + Glycerophosphoglycerol  (cytosol)
   Genes: LA_0932 and LA_3604

57. Lysophospholipase L1 (2-acylglycerophosphoglycerol, n-C14:0) (periplasm), EC 3.1.1.5
   H2O + 1-Acyl-sn-glycero-3-phosphoglycerol tetradecanoyl <=> H+ + Glycerophosphoglycerol + Myristic acid  (cytosol)
   Genes: LA_0932 and LA_3604

58. Lysophospholipase L1 (2-acylglycerophosphoglycerol, n-C18:1) (periplasm), EC 3.1.1.5
   H2O + 1-Acyl-sn-glycero-3-phosphoglycerol octadec-11-enoyl <=> H+ + Glycerophosphoglycerol + octadecenoate  (cytosol)
   Genes: LA_0932 and LA_3604

59. Lysophospholipase L2 (2-acylglycerophosphoglycerol, n-C16:1), EC 3.1.1.5
   H2O + 2-Acyl-sn-glycero-3-phosphoglycerol hexadec-9-enoyl <=> H+ + Glycerophosphoglycerol + hexadecenoate  (cytosol)
   Genes: LA_0932 and LA_3604

60. Lysophospholipase L2 (2-acylglycerophosphoethanolamine, n-C16:1), EC 3.1.1.5
   H2O + 2-Acyl-sn-glycero-3-phosphoethanolamine hexadec-9-enoyl <=> H+ + Glycerophosphoethanolamine + hexadecenoate  (cytosol)
   Genes: LA_0932 and LA_3604

61. Lysophospholipase L1 (2-acylglycerophosphoethanolamine, n-C14:1) (periplasm), EC 3.1.1.5
   H2O + 1-Acyl-sn-glycero-3-phosphoethanolamine tetradec-7-enoyl <=> H+ + Glycerophosphoethanolamine + tetradecenoate  (cytosol)
   Genes: LA_0932 and LA_3604

62. CDP-diacylglycerol synthetase (n-C14:1), EC 2.7.7.41
   CTP + 1,2-ditetradec-7-enoyl-sn-glycerol 3-phosphate <=> PPi + H+ + CDP-1,2-ditetradec-7-enoylglycerol  (cytosol)
   Genes: LA_3293

63. Phosphatidylserine syntase (n-C14:1), EC 2.7.8.8
   L-Serine + CDP-1,2-ditetradec-7-enoylglycerol => CMP + 2 H+ + phosphatidylserine ditetradec-7-enoyl  (cytosol)
   Genes: LA_1451

64. sn-Glycero-3-phosphocholine glycerophosphohydrolase, EC 3.1.4.2, 3.1.4.46
   H2O + Glycerophosphocholine => H+ + Glycerol-3-phosphate + Choline  (cytosol)
   Genes: LA_3980 and LA_0339

65. CDP-diacylglycerol synthetase (n-C12:0), EC 2.7.7.41
   CTP + 1,2-didodecanoyl-sn-glycerol 3-phosphate <=> PPi + H+ + CDP-1,2-didodecanoylglycerol  (cytosol)
   Genes: LA_3293

66. Phosphatidylserine syntase (n-C12:0), EC 2.7.8.8
   L-Serine + CDP-1,2-didodecanoylglycerol => CMP + 2 H+ + phosphatidylserine didodecanoyl  (cytosol)
   Genes: LA_1451

67. CDP-diacylglycerol synthetase (n-C16:1), EC 2.7.7.41
   CTP + 1,2-dihexadec-9-enoyl-sn-glycerol 3-phosphate <=> PPi + H+ + CDP-1,2-dihexadec-9-enoylglycerol  (cytosol)
   Genes: LA_3293

68. Phosphatidylserine syntase (n-C16:1), EC 2.7.8.8
   L-Serine + CDP-1,2-dihexadec-9-enoylglycerol => CMP + 2 H+ + phosphatidylserine dihexadec-9-enoyl  (cytosol)
   Genes: LA_1451

69. Lysophospholipase L2 (2-acylglycerophosphoglycerol, n-C14:1), EC 3.1.1.5
   H2O + 2-Acyl-sn-glycero-3-phosphoglycerol tetradec-7-enoyl => H+ + Glycerophosphoglycerol + tetradecenoate  (cytosol)
   Genes: LA_0932 and LA_3604

70. Lysophospholipase L2 (2-acylglycerophosphoethanolamine, n-C14:1), EC 3.1.1.5
   H2O + 2-Acyl-sn-glycero-3-phosphoethanolamine tetradec-7-enoyl => H+ + Glycerophosphoethanolamine + tetradecenoate  (cytosol)
   Genes: LA_0932 and LA_3604

71. CDP-diacylglycerol synthetase (n-C18:1), EC 2.7.7.41
   CTP + 1,2-dioctadec-11-enoyl-sn-glycerol 3-phosphate <=> PPi + H+ + CDP-1,2-dioctadec-11-enoylglycerol  (cytosol)
   Genes: LA_3293

72. Phosphatidylserine syntase (n-C18:1), EC 2.7.8.8
   L-Serine + CDP-1,2-dioctadec-11-enoylglycerol => CMP + 2 H+ + phosphatidylserine dioctadec-11-enoyl  (cytosol)
   Genes: LA_1451

73. CDP-diacylglycerol synthetase (n-C16:0), EC 2.7.7.41
   CTP + 1,2-dihexadecanoyl-sn-glycerol 3-phosphate <=> PPi + H+ + CDP-1,2-dihexadecanoylglycerol  (cytosol)
   Genes: LA_3293

74. Phosphatidylserine syntase (n-C16:0), EC 2.7.8.8
   L-Serine + CDP-1,2-dihexadecanoylglycerol => CMP + 2 H+ + phosphatidylserine dihexadecanoyl  (cytosol)
   Genes: LA_1451

75. Lysophospholipase L1 (2-acylglycerophosphoethanolamine, n-C18:0) (periplasm), EC 3.1.1.5
   H2O + H+ + L-2-Lysophosphatidylethanolamine => Glycerophosphoethanolamine + ocdca  (cytosol)
   Genes: LA_0932 and LA_3604

76. Lysophospholipase L2 (2-acylglycerophosphotidate, n-C14:1), EC 3.1.1.5
   H2O + 2-tetradec-7-enoyl-sn-glycerol 3-phosphate => 2 H+ + Glycerol-3-phosphate + tetradecenoate  (cytosol)
   Genes: LA_0932 and LA_3604

77. CDP-diacylglycerol synthetase (n-C14:0), EC 2.7.7.41
   CTP + 1,2-ditetradecanoyl-sn-glycerol 3-phosphate <=> PPi + H+ + CDP-1,2-ditetradecanoylglycerol  (cytosol)
   Genes: LA_3293

78. Phosphatidylserine syntase (n-C14:0), EC 2.7.8.8
   L-Serine + CDP-1,2-ditetradecanoylglycerol => CMP + 2 H+ + phosphatidylserine ditetradecanoyl  (cytosol)
   Genes: LA_1451

Genes: LA_0932, LA_3604, LA_3293, LA_1451, LA_3980, LA_0339, LA_1112, LA_3939, LA_4264, LA_1304, LA_1264, LA_1139, LA_2001